One subsystem of G177_gf (liaochen1988/Deep_learning_metabolomics_Sergei), a genome-scale metabolic model of an organism or community that the file does not name: 4 reactions.
The model file names no subsystems; reactions are grouped by the subsystem or pathway that their identifiers have in BiGG, VMH, KEGG or MetaCyc, so a group may be only a fragment of its pathway.

- 3-Oxododecanoyl-CoA + H+ + NADPH <=> (R)-3-Hydroxydodecanoyl-CoA + NADP+ in the cytosol. R  Hydroxyacyl CoANADP oxidoreductase, no gene assigned. Rhea 45848, 45849; MetaNetX MNXR104021.
- (R)-3-Hydroxydodecanoyl-CoA + H2O => 3 Hydroxydodecanoic acid + CoA + H+ in the cytosol. R hydroxy acyl CoA thioesterase  C120, no gene assigned.
- 3-Oxooctanoyl-CoA + H+ + NADPH <=> (R)-Hydroxyoctanoyl-CoA + NADP+ in the cytosol. 3R  3 Hydroxyacyl CoANADP oxidoreductase (EC 1.1.1.36), no gene assigned. MetaNetX MNXR104024.
- (R)-Hydroxyoctanoyl-CoA + H2O => 3 hydroxyoctanoic acid + CoA + H+ in the cytosol. R hydroxy acyl CoA thioesterase  C80, no gene assigned.

Subsystem: PHAs Metabolism